Organism: Rhizobium etli
Category: Metabolite Pathway / Metabolic
Propagated by homology from SMP0653507

Summary
The metabolism of 1-Acyl-sn-glycero-3-phosphoethanolamine compounds represents a tightly coordinated sequence of biosynthetic and degradative processes that connect lipid metabolism with central carbon pathways such as glycolysis. The pathway typically begins with the formation of glycerol 3-phosphate, generated through the NADPH-dependent reduction of dihydroxyacetone phosphate (DHAP) by glycerol-3-phosphate dehydrogenase, linking the lipid pathway to glycolytic intermediates. This glycerol 3-phosphate then serves as a foundational scaffold for phospholipid biosynthesis. In the first acylation step, glycerol-3-phosphate acyltransferase transfers an acyl group from a corresponding acyl-CoA (such as lauroyl-, myristoyl-, or palmitoyl-CoA) to the sn-1 position, producing a lysophosphatidic acid (LysoPA) species. A second acyl chain, typically unsaturated, is added at the sn-2 position by 1-acylglycerol-3-phosphate O-acyltransferase, forming a fully acylated phosphatidic acid (PA). This PA is then activated by CDP-diglyceride synthetase using cytidine triphosphate (CTP) to yield CDP-diacylglycerol (CDP-DG), a key intermediate in the biosynthesis of phospholipids. Through the action of phosphatidylserine synthase, L-serine is incorporated to form phosphatidylserine (PS), which is subsequently decarboxylated by phosphatidylserine decarboxylase to produce phosphatidylethanolamine (PE). This PE can then undergo N-acylation of its ethanolamine headgroup, catalyzed by phospholipase A1, which transfers an additional acyl group (often saturated) from an acyl-CoA to form 1-Acyl-sn-glycero-3-phosphoethanolamine (N-acyl-PE). At this point, the N-acyl-PE molecule may function as a membrane-associated signaling or structural lipid. However, it can also be routed back into central metabolism. Glycerophosphoryl diester phosphodiesterase hydrolyzes the compound to yield 1-acyl-sn-glycerol 3-phosphate, ethanolamine, and a proton. The liberated ethanolamine is further catabolized by ethanolamine ammonia-lyase, which converts it into acetaldehyde and ammonia. Acetaldehyde is then oxidized by acetaldehyde dehydrogenase in the presence of NAD⁺ and Coenzyme A to form acetyl-CoA, a core metabolic intermediate that feeds directly into the TCA cycle or glycolysis via the acetyl-CoA.

Pathway: 1-Acyl-sn-glycero-3-phosphoglycerol (N-C18:0) metabolism (SMP0694499)